Pyruvate metabolism in Pyrococcus yayanosii (strain CH1 / JCM 16557)
Subsystem of Path2Models BMID000000140707, a genome-scale metabolic model of Pyrococcus yayanosii (strain CH1 / JCM 16557). It holds 23 reactions and 33 genes.
The model assigns no subsystems; reactions are grouped by the KEGG pathway of their KEGG reaction, so a group may be only a fragment of its pathway. Arrows are two-way because the pipeline did not curate directions.

reaction | equation | compartment | EC | gene rule | PMID
(S)-malate hydro-lyase (fumarate-forming) | H2O + fumarate(2-) <=> (S)-malate | intracellular | 4.2.1.2 | PYCH_RS03280 or PYCH_RS03285 or MetaCyc_GHZ0_687_MONOMER or MetaCyc_GHZ0_688_MONOMER | -
(S)-malate:NAD+ oxidoreductase (decarboxylating) | NAD(+) + (S)-malate <=> NADH(2-) + CO(2) + pyruvate | intracellular | 1.1.1.38, 1.1.1.39, 1.1.1.40, 4.1.1.3 | PYCH_RS05805 or MetaCyc_GHZ0_1210_MONOMER | -
GTP:oxaloacetate carboxy-lyase (adding GTP;phosphoenolpyruvate-forming) | H(+) + oxaloacetate + GTP <=> CO(2) + GDP(2-) + phosphoenolpyruvate | intracellular | 4.1.1.32 | PYCH_RS06905 or MetaCyc_GHZ0_1435_MONOMER | -
ITP:oxaloacetate carboxy-lyase (adding ITP; phosphoenolpyruvate-forming) | H(+) + CO(2) + phosphoenolpyruvate + IDP <=> ITP(3-) + oxaloacetate | intracellular | 4.1.1.32, 4.1.1.49 | PYCH_RS06905 | -
oxaloacetate carboxy-lyase (pyruvate-forming) | H(+) + oxaloacetate <=> CO(2) + pyruvate | intracellular | 1.1.1.38, 1.1.1.40, 4.1.1.-, 4.1.1.3 | PYCH_RS02855 | -
pyruvate:ferredoxin 2-oxidoreductase (CoA-acetylating) | H(+) + CO(2) + reduced ferredoxin + acetyl-CoA(4-) <=> CoA + oxidized ferredoxin + pyruvate | intracellular | 1.2.7.-, 1.2.7.1 | porB or porA or porD or PYCH_RS03245 or porA or PYCH_RS03260 or MetaCyc_GHZ0_677_MONOMER or MetaCyc_GHZ0_678_MONOMER or MetaCyc_GHZ0_683_MONOMER | -
ATP:pyruvate 2-O-phosphotransferase | pyruvate + ATP <=> H(+) + ADP + phosphoenolpyruvate | intracellular | 2.7.1.40 | pyk or ndk or ppsA or MetaCyc_GHZ0_806_MONOMER | -
ATP:pyruvate,water phosphotransferase | H2O + pyruvate + ATP <=> 2 H(+) + AMP + phosphoenolpyruvate + phosphate | intracellular | 2.7.9.2 | ppsA or pyk or MetaCyc_GHZ0_1509_MONOMER | -
NTP:pyruvate O2-phosphotransferase | pyruvate + ribonucleoside triphosphate <=> ribonucleoside diphosphate + phosphoenolpyruvate | intracellular | 2.7.1.40 | pyk or ppsA | -
ATP:oxaloacetate carboxy-lyase (transphosphorylating;phosphoenolpyruvate-forming) | CO(2) + ADP + phosphoenolpyruvate <=> ATP + oxaloacetate | intracellular | 4.1.1.49 | PYCH_RS06905 or MetaCyc_GHZ0_1435_MONOMER | -
phosphate:oxaloacetate carboxy-lyase (adding phosphate;phosphoenolpyruvate-forming) | H(+) + oxaloacetate + phosphate <=> CO(2) + H2O + phosphoenolpyruvate | intracellular | 4.1.1.31 | PYCH_RS06905 | -
pyruvate:thiamin diphosphate acetaldehydetransferase (decarboxylating) | H(+) + H(+) + pyruvate + Thiamine diphosphate <=> CO(2) + 2-Hydroxyethyl-ThPP | intracellular | 1.2.4.1, 2.2.1.6, 4.1.1.1 | porB or porA or porD or PYCH_RS03245 or porA or PYCH_RS03260 | -
R03270 | H(+) + [Dihydrolipoyllysine-residue acetyltransferase] S-acetyldihydrolipoyllysine + Thiamine diphosphate <=> 2-Hydroxyethyl-ThPP + Enzyme N6-(lipoyl)lysine | intracellular | 1.2.4.1 | porB or porA or porD or PYCH_RS03245 or porA or PYCH_RS03260 | -
enzyme N6-(dihydrolipoyl)lysine:NAD+ oxidoreductase | H(+) + NADH(2-) + Enzyme N6-(lipoyl)lysine <=> dihydrolipoylprotein + NAD(+) | intracellular | 1.8.1.4 | PYCH_RS01075 or PYCH_RS01080 or PYCH_RS01085 or PYCH_RS01090 or PYCH_RS01095 or PYCH_RS01100 or PYCH_RS01105 or porB or porA or porD or PYCH_RS03245 or porA or PYCH_RS03260 | -
acetyl-CoA:enzyme N6-(dihydrolipoyl)lysine S-acetyltransferase | dihydrolipoylprotein + acetyl-CoA(4-) <=> CoA + [Dihydrolipoyllysine-residue acetyltransferase] S-acetyldihydrolipoyllysine | intracellular | 2.3.1.12 | porB or porA or porD or PYCH_RS03245 or porA or PYCH_RS03260 | -
(S)-malate:NAD+ oxidoreductase | H(+) + NADH(2-) + oxaloacetate <=> NAD(+) + (S)-malate | intracellular | 1.1.1.299, 1.1.1.37, 1.1.1.38 | MetaCyc_GHZ0_1210_MONOMER | -
(S)-Malate:NADP+ oxidoreductase(oxaloacetate-decarboxylating) | CO(2) + pyruvate + NADPH <=> NADP(+) + (S)-malate | intracellular | 1.1.1.38, 1.1.1.39, 1.1.1.40, 4.1.1.3 | MetaCyc_GHZ0_1210_MONOMER | -
diphosphate:oxaloacetate carboxy-lyase (transphosphorylating;phosphoenolpyruvate-forming) | CO(2) + phosphoenolpyruvate + phosphate <=> diphosphate(3-) + oxaloacetate | intracellular | 4.1.1.38 | MetaCyc_GHZ0_1435_MONOMER | -
Pyruvate:carbon-dioxide ligase (ADP-forming) | pyruvate + ATP + bicarbonate <=> H(+) + oxaloacetate + ADP + phosphate | intracellular | 6.4.1.1 | PYCH_RS02855 or MetaCyc_GHZ0_124_MONOMER | -
Acetyl-CoA:formate C-acetyltransferase | CoA + pyruvate <=> acetyl-CoA(4-) + formate | intracellular | 1.97.1.4, 2.3.1.54 | porB or porA or porD or PYCH_RS03245 or porA or PYCH_RS03260 | -
Acetyl-CoA:acetyl-CoA C-acetyltransferase | CoA + acetoacetyl-CoA(4-) <=> 2 acetyl-CoA(4-) | intracellular | 2.3.1.16, 2.3.1.9 | PYCH_RS00190 | -
Acetate:CoA ligase (ADP-forming) | CoA + acetate + ATP <=> acetyl-CoA(4-) + ADP + phosphate | intracellular | 6.2.1.13 | MetaCyc_GHZ0_123_MONOMER | -
Acetyl phosphate phosphohydrolase | H2O + acetyl phosphate(2-) <=> H(+) + acetate + phosphate | intracellular | 3.6.1.7 | PYCH_RS06775 | -

Genes: pyk, ndk, ppsA, MetaCyc_GHZ0_806_MONOMER, PYCH_RS06905, MetaCyc_GHZ0_1435_MONOMER, porB, porA, porD, PYCH_RS03245, PYCH_RS03260, MetaCyc_GHZ0_677_MONOMER, MetaCyc_GHZ0_678_MONOMER, MetaCyc_GHZ0_683_MONOMER, PYCH_RS03280, PYCH_RS03285, MetaCyc_GHZ0_687_MONOMER, MetaCyc_GHZ0_688_MONOMER, PYCH_RS00190, MetaCyc_GHZ0_1509_MONOMER, PYCH_RS02855, PYCH_RS05805, MetaCyc_GHZ0_1210_MONOMER, PYCH_RS06775, MetaCyc_GHZ0_124_MONOMER, PYCH_RS01075, PYCH_RS01080, PYCH_RS01085, PYCH_RS01090, PYCH_RS01095, PYCH_RS01100, PYCH_RS01105, MetaCyc_GHZ0_123_MONOMER